flavin biosynthesis I (bacteria and plants) in an organism or community that the file does not name
Subsystem of CFT073 (PaulineGHG/aucomana), a genome-scale metabolic model of an organism or community that the file does not name. It holds 8 reactions and 6 genes.

- D-ribulose 5-phosphate → H+ + formate + 1-deoxy-L-glycero-tetrulose 4-phosphate in the cytosol. 3,4-dihydroxy-2-butanone 4-phosphate synthase, encoded by c3795.
- 5-amino-6-(D-ribitylamino)uracil + 1-deoxy-L-glycero-tetrulose 4-phosphate → H+ + 6,7-dimethyl-8-(1-D-ribityl)lumazine + phosphate + 2 H2O in the cytosol. 6,7-dimethyl-8-ribityllumazine synthase, encoded by c0525.
- H+ + 2 6,7-dimethyl-8-(1-D-ribityl)lumazine → 5-amino-6-(D-ribitylamino)uracil + riboflavin in the cytosol. Riboflavin synthase alpha chain, encoded by (c0525) or (c2056).
- riboflavin + ATP → FMN + ADP + H+ in the cytosol. ATP:riboflavin 5'-phosphotransferase, encoded by c0029.
- FMN + H+ + ATP ⇌ FAD + diphosphate in the cytosol. ATP:FMN adenylyltransferase, encoded by c0029.
- 3 H2O + GTP → 2 H+ + diphosphate + 2,5-diamino-6-(5-phospho-D-ribosylamino)pyrimidin-4(3H)-one + formate in the cytosol. GTP cyclohydrolase II, encoded by (c3795) or (c1746).
- H+ + H2O + 2,5-diamino-6-(5-phospho-D-ribosylamino)pyrimidin-4(3H)-one → 5-amino-6-(5-phospho-D-ribosylamino)uracil + ammonium in the cytosol. 2,5-Diamino-6-hydroxy-4-(5-phosphoribosylamino)-pyrimidine, encoded by c0524.
- 5-amino-6-(5-phospho-D-ribosylamino)uracil + NADPH + H+ → 5-amino-6-(5-phospho-D-ribitylamino)uracil + NADP+ in the cytosol. 5-amino-6-(5-phosphoribitylamino)uracil:NADP+ 1'-oxidoreductase, encoded by c0524.

Genes: c3795, c0029, c1746, c0525, c2056, c0524